PRO transport in Acinetobacter baumannii strain 470.2668
Subsystem of iCN718 strain model 470.2668, a genome-scale metabolic model of Acinetobacter baumannii strain 470.2668. It holds 3 reactions and 4 genes.

1. L-proline transport via ABC system (PROabc)
   ATP C10H12N5O13P3 [cytosol] + H2O [cytosol] + L-Proline [extracellular space] => ADP C10H12N5O10P2 [cytosol] + H+ [cytosol] + Phosphate [cytosol] + L-Proline [cytosol]
   Genes: ABAYE3090

2. L proline reversible transport via proton symport (PROt2r)
   H+ [extracellular space] + L-Proline [extracellular space] => H+ [cytosol] + L-Proline [cytosol]
   Genes: ABAYE1328 or ABAYE2834

3. Na+/Proline-L symporter (PROt4)
   Sodium [extracellular space] + L-Proline [extracellular space] => Sodium [cytosol] + L-Proline [cytosol]
   Genes: ABAYE2105